Pathway: Pyrimidine metabolism - Pectobacterium atrosepticum SCRI1043
KEGG pathway eca00240
Organism: Pectobacterium atrosepticum SCRI1043 (Prokaryotes > Bacteria > Enterobacteria > Pectobacterium)
Projected from a reference pathway through KEGG orthologs, so not all of it need apply to this organism.
Class: Metabolism > Nucleotide metabolism

De novo pyrimidine biosynthesis, glutamine (+ PRPP) => UMP (module M00051, complete in this genome)
Step 1: L-Glutamine => Carbamoyl phosphate. 2 ATP + L-Glutamine + HCO3- + H2O <=> 2 ADP + Orthophosphate + L-Glutamate + Carbamoyl phosphate (R00575, EC 6.3.5.5). Catalysed by carbamoyl-phosphate synthase large subunit: carB (ECA3870); carbamoyl-phosphate synthase small subunit: carA (ECA3871).
Step 2: Carbamoyl phosphate => N-Carbamoyl-L-aspartate. Carbamoyl phosphate + L-Aspartate <=> Orthophosphate + N-Carbamoyl-L-aspartate (R01397, EC 2.1.3.2). Catalysed by aspartate carbamoyltransferase catalytic subunit: pyrB (ECA0382); aspartate carbamoyltransferase regulatory subunit: pyrI (ECA0381).
Step 3: N-Carbamoyl-L-aspartate <=> (S)-Dihydroorotate. (S)-Dihydroorotate + H2O <=> N-Carbamoyl-L-aspartate (R01993, EC 3.5.2.3). Catalysed by dihydroorotase: pyrC (ECA1787).
Step 4: (S)-Dihydroorotate <=> Orotate. (S)-Dihydroorotate + Quinone <=> Orotate + Hydroquinone (R01868, EC 1.3.5.2). Catalysed by dihydroorotate dehydrogenase: pyrD (ECA2538).
Step 5: Orotate + 5-Phospho-alpha-D-ribose 1-diphosphate <=> Orotidine 5'-phosphate. Orotidine 5'-phosphate + Diphosphate <=> Orotate + 5-Phospho-alpha-D-ribose 1-diphosphate (R01870, EC 2.4.2.10). Catalysed by orotate phosphoribosyltransferase: pyrE (ECA0141).
Step 6: Orotidine 5'-phosphate => UMP. Orotidine 5'-phosphate <=> UMP + CO2 (R00965, EC 4.1.1.23). Catalysed by orotidine-5'-phosphate decarboxylase: pyrF (ECA1957).

Pyrimidine deoxyribonucleotide biosynthesis, UDP => dTTP (module M00938, complete in this genome)
Step 1: UDP => dUDP. dUDP + Thioredoxin disulfide + H2O <=> Thioredoxin + UDP (R02018, EC 1.17.4.1). Catalysed by ribonucleoside-diphosphate reductase alpha chain: nrdA (ECA1199), nrdE (ECA3337); ribonucleoside-diphosphate reductase beta chain: nrdB (ECA1198), nrdF (ECA3338).
Step 2: dUDP <=> dUTP. ATP + dUDP <=> ADP + dUTP (R02331, EC 2.7.4.6). Catalysed by nucleoside-diphosphate kinase: ndk (ECA3224).
Step 3: dUTP => dUMP. dUTP + H2O <=> dUMP + Diphosphate (R02100, EC 3.6.1.23). Catalysed by dUTP diphosphatase: dut (ECA0143).
Step 4: dUMP => dTMP. dUMP + 5,10-Methylenetetrahydrofolate <=> Dihydrofolate + dTMP (R02101, EC 2.1.1.45). Catalysed by thymidylate synthase: thyA (ECA0988).
Step 5: dTMP => dTDP. ATP + dTMP <=> ADP + dTDP (R02094, EC 2.7.4.9). Catalysed by dTMP kinase: tmk (ECA1802).
Step 6: dTDP <=> dTTP. ATP + dTDP <=> ADP + dTTP (R02093, EC 2.7.4.6). Catalysed by nucleoside-diphosphate kinase: ndk.

Pyrimidine ribonucleotide biosynthesis, UMP => UDP/UTP,CDP/CTP (module M00052, complete in this genome)
Step 1: UMP <=> UDP. ATP + UMP <=> ADP + UDP (R00158, EC 2.7.4.22). Catalysed by uridylate kinase: pyrH (ECA1033).
Step 2: UDP <=> UTP. ATP + UDP <=> ADP + UTP (R00156, EC 2.7.4.6). Catalysed by nucleoside-diphosphate kinase: ndk.
Step 3: UTP => CTP. ATP + UTP + Ammonia <=> ADP + Orthophosphate + CTP (R00571, EC 6.3.4.2). Catalysed by CTP synthase: pyrG (ECA3567). Alternatively: ATP + UTP + L-Glutamine + H2O <=> ADP + Orthophosphate + CTP + L-Glutamate (R00573, EC 6.3.4.2). Catalysed by CTP synthase: pyrG.
Step 4: CTP <=> CDP. ATP + CDP <=> ADP + CTP (R00570, EC 2.7.4.6). Catalysed by nucleoside-diphosphate kinase: ndk.

Deoxyribonucleotide biosynthesis, ADP/GDP/CDP/UDP => dATP/dGTP/dCTP/dUTP (module M00053, complete in this genome)
Step 1: ADP => dADP. dADP + Thioredoxin disulfide + H2O <=> Thioredoxin + ADP (R02017, EC 1.17.4.1). Catalysed by ribonucleoside-diphosphate reductase alpha chain: nrdA, nrdE; ribonucleoside-diphosphate reductase beta chain: nrdB, nrdF.
Step 2: dADP => dATP. ATP + dADP <=> ADP + dATP (R01137, EC 2.7.4.6). Catalysed by nucleoside-diphosphate kinase: ndk.
Step 3: New starting compound: GDP => dGDP. dGDP + Thioredoxin disulfide + H2O <=> GDP + Thioredoxin (R02019, EC 1.17.4.1). Catalysed by ribonucleoside-diphosphate reductase alpha chain: nrdA, nrdE; ribonucleoside-diphosphate reductase beta chain: nrdB, nrdF.
Step 4: dGDP => dGTP. ATP + dGDP <=> ADP + dGTP (R01857, EC 2.7.4.6). Catalysed by nucleoside-diphosphate kinase: ndk.
Step 5: New starting compound: CDP => dCDP. dCDP + Thioredoxin disulfide + H2O <=> Thioredoxin + CDP (R02024, EC 1.17.4.1). Catalysed by ribonucleoside-diphosphate reductase alpha chain: nrdA, nrdE; ribonucleoside-diphosphate reductase beta chain: nrdB, nrdF.
Step 6: dCDP <=> dCTP. ATP + dCDP <=> ADP + dCTP (R02326, EC 2.7.4.6). Catalysed by nucleoside-diphosphate kinase: ndk.
Step 7: New starting compound: UDP => dUDP. Reaction R02018 (nrdA, nrdE, nrdB, nrdF), as in step 1 of module M00938.
Step 8: dUDP <=> dUTP. Reaction R02331 (ndk), as in step 2 of module M00938.

Further reactions
Uracil => (Z)-3-Ureidoacrylate peracid. Uracil + Reduced FMN + Oxygen <=> (Z)-3-Ureidoacrylate peracid + FMN (R09936, EC 1.14.99.46). Catalysed by flavin reductase: hpaC (ECA2159).
3-Oxopropanoate => 3-Hydroxypropanoate. 3-Hydroxypropanoate + NADP+ <=> 3-Oxopropanoate + NADPH + H+ (R09289, EC 1.1.1.-). Catalysed by 3-hydroxy acid dehydrogenase / malonic semialdehyde reductase: ECA2252.
Uracil => UMP. UMP + Diphosphate <=> Uracil + 5-Phospho-alpha-D-ribose 1-diphosphate (R00966, EC 2.4.2.9). Catalysed by uracil phosphoribosyltransferase: upp (ECA1255).
UMP => Uridine. UMP + H2O <=> Uridine + Orthophosphate (R00963, EC 3.1.3.5). Catalysed by 5'-nucleotidase / UDP-sugar diphosphatase: ushA (ECA1184).
Uridine => UMP. ATP + Uridine <=> ADP + UMP (R00964, EC 2.7.1.48). Catalysed by uridine kinase: udk (ECA1411).
UMP => Uracil. UMP + H2O <=> Uracil + D-Ribose 5-phosphate (R12955, EC 3.2.2.10). Catalysed by pyrimidine/purine-5'-nucleotide nucleosidase: ECA1019.
Uridine => UMP. UTP + Uridine <=> UDP + UMP (R00967). Catalysed by uridine kinase: udk.
Uridine => UMP. GTP + Uridine <=> GDP + UMP (R00968, EC 2.7.1.48). Catalysed by uridine kinase: udk.
Uridine => UMP. ITP + Uridine <=> IDP + UMP (R00970). Catalysed by uridine kinase: udk.
Uridine <=> Uracil. Uridine + Orthophosphate <=> Uracil + alpha-D-Ribose 1-phosphate (R01876, EC 2.4.2.2, 2.4.2.3). Catalysed by uridine phosphorylase: udp (ECA0185); purine/pyrimidine-nucleoside phosphorylase: ECA1104.
Uridine => UMP. dGTP + Uridine <=> dGDP + UMP (R01880). Catalysed by uridine kinase: udk.
Uridine => UMP. dTTP + Uridine <=> dTDP + UMP (R02097). Catalysed by uridine kinase: udk.
Uridine => UMP. dCTP + Uridine <=> dCDP + UMP (R02327). Catalysed by uridine kinase: udk.
Uridine => UMP. dUTP + Uridine <=> dUDP + UMP (R02332). Catalysed by uridine kinase: udk.
dUMP => dUDP. ATP + dUMP <=> ADP + dUDP (R02098, EC 2.7.4.9). Catalysed by dTMP kinase: tmk.
dUMP => Deoxyuridine. dUMP + H2O <=> Deoxyuridine + Orthophosphate (R02102, EC 3.1.3.5, 3.1.3.89). Catalysed by 5'-deoxynucleotidase: ECA3034; 5'-nucleotidase / UDP-sugar diphosphatase: ushA.
Deoxyuridine => dUMP. ATP + Deoxyuridine <=> ADP + dUMP (R02099, EC 2.7.1.21). Catalysed by thymidine kinase: tdk (ECA2327).
Deoxyuridine <=> Uracil. Deoxyuridine + Orthophosphate <=> Uracil + 2-Deoxy-D-ribose 1-phosphate (R02484, EC 2.4.2.3, 2.4.2.4). Catalysed by uridine phosphorylase: udp; thymidine phosphorylase: deoA (ECA0728).
dTMP => Thymidine. dTMP + H2O <=> Thymidine + Orthophosphate (R01569, EC 3.1.3.5, 3.1.3.89). Catalysed by 5'-deoxynucleotidase: ECA3034; 5'-nucleotidase / UDP-sugar diphosphatase: ushA.
Thymidine => dTMP. ATP + Thymidine <=> ADP + dTMP (R01567, EC 2.7.1.21). Catalysed by thymidine kinase: tdk.
dTMP => Thymine. dTMP + H2O <=> Thymine + 2-Deoxy-D-ribose 1-phosphate (R12956, EC 3.2.2.10). Catalysed by pyrimidine/purine-5'-nucleotide nucleosidase: ECA1019.
Thymidine <=> Thymine + 2-Deoxy-D-ribose 1-phosphate. Thymidine + Orthophosphate <=> Thymine + 2-Deoxy-D-ribose 1-phosphate (R01570, EC 2.4.2.2, 2.4.2.4). Catalysed by thymidine phosphorylase: deoA; purine/pyrimidine-nucleoside phosphorylase: ECA1104.
dTTP => dTMP. dTTP + H2O <=> dTMP + Diphosphate (R11323, EC 3.6.1.9, 3.6.1.-). Catalysed by nucleoside triphosphate diphosphatase: mazG (ECA3568); nucleoside triphosphate pyrophosphatase: ECA0270.
UTP => UMP. UTP + H2O <=> UMP + Diphosphate (R00662, EC 3.6.1.9, 3.6.1.-). Catalysed by nucleoside triphosphate diphosphatase: mazG; nucleoside triphosphate pyrophosphatase: ECA0270; UTP pyrophosphatase: ECA3671.
UTP => dUTP. UTP + Formate <=> dUTP + CO2 + H2O (R11635, EC 1.1.98.6). Catalysed by ribonucleoside-triphosphate reductase (formate): nrdD (ECA0375).
CTP => CMP. CTP + H2O <=> CMP + Diphosphate (R00515, EC 3.6.1.9, 3.6.1.-). Catalysed by nucleoside triphosphate diphosphatase: mazG; nucleoside triphosphate pyrophosphatase: ECA0270.
CMP => Cytosine. CMP + H2O <=> Cytosine + D-Ribose 5-phosphate (R00510, EC 3.2.2.10). Catalysed by pyrimidine/purine-5'-nucleotide nucleosidase: ECA1019.
Cytosine <=> Cytidine. Cytidine + Orthophosphate <=> Cytosine + alpha-D-Ribose 1-phosphate (R02296, EC 2.4.2.2). Catalysed by purine/pyrimidine-nucleoside phosphorylase: ECA1104.
Cytidine => CMP. ATP + Cytidine <=> ADP + CMP (R00513, EC 2.7.1.48). Catalysed by uridine kinase: udk.
CMP => Cytidine. CMP + H2O <=> Cytidine + Orthophosphate (R00511, EC 3.1.3.5). Catalysed by 5'-nucleotidase / UDP-sugar diphosphatase: ushA.
Cytidine => CMP. UTP + Cytidine <=> UDP + CMP (R00516). Catalysed by uridine kinase: udk.
CMP <=> CDP. ATP + CMP <=> ADP + CDP (R00512, EC 2.7.4.25). Catalysed by CMP/dCMP kinase: cmk (ECA2592).
dCMP => Deoxycytidine. dCMP + H2O <=> Deoxycytidine + Orthophosphate (R01664, EC 3.1.3.5, 3.1.3.89). Catalysed by 5'-deoxynucleotidase: ECA3034; 5'-nucleotidase / UDP-sugar diphosphatase: ushA.
dCMP <=> dCDP. ATP + dCMP <=> ADP + dCDP (R01665, EC 2.7.4.25). Catalysed by CMP/dCMP kinase: cmk.
2'-Deoxy-5-hydroxymethylcytidine-5'-diphosphate => 2'-Deoxy-5-hydroxymethylcytidine-5'-triphosphate. 2'-Deoxy-5-hydroxymethylcytidine-5'-diphosphate + ATP <=> 2'-Deoxy-5-hydroxymethylcytidine-5'-triphosphate + ADP (R00139, EC 2.7.4.6). Catalysed by nucleoside-diphosphate kinase: ndk.
Deoxycytidine => Deoxyuridine. Deoxycytidine + H2O <=> Deoxyuridine + Ammonia (R02485, EC 3.5.4.5). Catalysed by cytidine deaminase: cdd (ECA2830).
dCTP => dUTP. dCTP + H2O <=> dUTP + Ammonia (R02325, EC 3.5.4.13). Catalysed by dCTP deaminase: dcd (ECA1412).
Cytidine => CMP. GTP + Cytidine <=> GDP + CMP (R00517, EC 2.7.1.48). Catalysed by uridine kinase: udk.
Cytidine => CMP. dATP + Cytidine <=> dADP + CMP (R01548). Catalysed by uridine kinase: udk.
Cytidine => Uridine. Cytidine + H2O <=> Uridine + Ammonia (R01878, EC 3.5.4.5). Catalysed by cytidine deaminase: cdd.
Cytidine => CMP. dGTP + Cytidine <=> dGDP + CMP (R02091). Catalysed by uridine kinase: udk.
Cytidine => CMP. dCTP + Cytidine <=> dCDP + CMP (R02371). Catalysed by uridine kinase: udk.
Cytidine => CMP. dUTP + Cytidine <=> dUDP + CMP (R02372). Catalysed by uridine kinase: udk.
CTP => dCTP. CTP + Formate <=> dCTP + CO2 + H2O (R11636, EC 1.1.98.6). Catalysed by ribonucleoside-triphosphate reductase (formate): nrdD.
2',3'-Cyclic UMP => 3'-UMP. 2',3'-Cyclic UMP + H2O <=> 3'-UMP (R03538, EC 3.1.4.16). Catalysed by 2',3'-cyclic-nucleotide 2'-phosphodiesterase / 3'-nucleotidase: ECA0053, cpdB (ECA3602).
3'-UMP => Uridine. 3'-UMP + H2O <=> Uridine + Orthophosphate (R01877, EC 3.1.3.6). Catalysed by 2',3'-cyclic-nucleotide 2'-phosphodiesterase / 3'-nucleotidase: ECA0053, cpdB.
2',3'-Cyclic CMP => 3'-CMP. 2',3'-Cyclic CMP + H2O <=> 3'-CMP (R03929, EC 3.1.4.16). Catalysed by 2',3'-cyclic-nucleotide 2'-phosphodiesterase / 3'-nucleotidase: ECA0053, cpdB.
3'-CMP => Cytidine. 3'-CMP + H2O <=> Cytidine + Orthophosphate (R02370, EC 3.1.3.6). Catalysed by 2',3'-cyclic-nucleotide 2'-phosphodiesterase / 3'-nucleotidase: ECA0053, cpdB.

Modules complete in this genome
De novo pyrimidine biosynthesis, glutamine (+ PRPP) => UMP (M00051)
Pyrimidine ribonucleotide biosynthesis, UMP => UDP/UTP,CDP/CTP (M00052)
Deoxyribonucleotide biosynthesis, ADP/GDP/CDP/UDP => dATP/dGTP/dCTP/dUTP (M00053)
Pyrimidine deoxyribonucleotide biosynthesis, UDP => dTTP (M00938)
